Lactobacillus kunkeei strain LAla (Tjmoutinho/Lactobacillus): Reactions with no subsystem (part 1 of 2)
Organism: Apilactobacillus kunkeei
250 reactions and 169 genes.

- H2O + N-Acyl-L-aspartate <-> L-Aspartate + Carboxylic acid in the cytosol. N-Acyl-L-aspartate amidohydrolase (EC 3.5.1.15), encoded by 148814_._9_._peg_._477.
- H2O + gly-asp-L <-> Glycine + L-Aspartate in the cytosol. aminopeptidase (EC 3.4.13.18), encoded by 148814_._9_._peg_._1149.
- H2O + Gly-Phe <-> Glycine + L-Phenylalanine in the cytosol. Gly-Phe aminopeptidase (EC 3.4.11.2), encoded by 148814_._9_._peg_._1149.
- H2O + L-alanylglycine <-> Glycine + L-Alanine in the cytosol. aminopeptidase (EC 3.4.13.18), encoded by 148814_._9_._peg_._1149.
- H2O + Gly-Tyr <-> Glycine + L-Tyrosine in the cytosol. Gly-Try aminopeptidase (EC 3.4.11.2), encoded by 148814_._9_._peg_._1149.
- H2O + Gly-Gln <-> Glycine + L-Glutamine in the cytosol. aminopeptidase (EC 3.4.13.18), encoded by 148814_._9_._peg_._1149.
- H2O + Gly-Cys <-> Glycine + L-Cysteine in the cytosol. Gly-Cys aminopeptidase (EC 3.4.11.2), encoded by 148814_._9_._peg_._1149.
- H2O + gly-glu-L <-> L-Glutamate + Glycine in the cytosol. methionyl aminopeptidase, encoded by 148814_._9_._peg_._1149.
- ATP + L-Glutamate + 10-Formyltetrahydrofolate -> ADP + Phosphate + H+ + 10-Formyl-THF-L-glutamate in the cytosol. 10-Formyltetrahydrofolate:L-glutamate ligase (ADP-forming) (EC 6.3.2.12, 6.3.2.17), encoded by 148814_._9_._peg_._524 and 148814_._9_._peg_._524.
- H2O + ala-L-glu-L <-> L-Glutamate + L-Alanine in the cytosol. methionyl aminopeptidase, encoded by 148814_._9_._peg_._1149.
- 2-Oxoglutarate + 4-Hydroxy-L-glutamate <-> L-Glutamate + 4-Hydroxy-2-oxoglutarate in the cytosol. 4-Hydroxy-L-glutamate:2-oxoglutarate aminotransferase (EC 2.6.1.23), encoded by 148814_._9_._peg_._1118 or 148814_._9_._peg_._21.
- ATP + L-Glutamate + H+ <-> ADP + L-Glutamyl 1-phosphate in the cytosol. ATP:L-glutamate 1-phosphotransferase (EC 2.7.2.13), encoded by 148814_._9_._peg_._417.
- 41.2914 ATP + 0.00793966 NAD + 0.00793966 NADP + 0.00793966 CoA + 0.00793966 FAD + 0.00793966 Pyridoxal phosphate + 0.00793966 S-Adenosyl-L-methionine + 0.261005 L-Glutamate + 0.00793966 Heme + 0.00793966 Mn2+ + 0.409331 Glycine + 0.00793966 Zn2+ + 0.267561 L-Alanine + 0.0424026 GTP + 0.323695 L-Lysine + 0.148326 L-Aspartate + 0.00793966 GSH + 0.00793966 Sulfate + 0.193398 L-Arginine + 0.0261242 CTP + 0.261005 L-Glutamine + 0.216753 L-Serine + 0.00793966 TPP + 0.00793966 Cu2+ + 0.113498 L-Methionine + 0.0282247 UTP + 0.00793966 Ca2+ + 0.0544956 L-Tryptophan + 0.176189 L-Phenylalanine + 41.257 H+ + 0.11104 L-Tyrosine + 0.056954 L-Cysteine + 0.00793966 Tetrahydrofolate + 0.00793966 Cl- + 0.34746 L-Leucine + 0.0169271 dATP + 0.00793966 Putrescine + 0.0819482 L-Histidine + 0.161028 L-Proline + 0.148326 L-Asparagine + 0.00793966 Co2+ + 0.307716 L-Valine + 0.186842 L-Threonine + 0.00793966 Calomide + 0.00793966 10-Formyltetrahydrofolate + 0.00793966 K+ + 0.00793966 Riboflavin + 0.00994986 dGTP + 0.00793966 Mg + 0.00793966 Spermidine + 0.270429 L-Isoleucine + 0.00793966 5-Methyltetrahydrofolate + 0.00994986 dCTP + 0.0169271 TTP + 0.00793966 Siroheme + 0.00180606 Bactoprenyl diphosphate + 0.00793966 Fe2+ + 0.00793966 fe3 + 0.00180606 tcam + 0.00793966 ACP + 0.00793966 2-Demethylmenaquinone 8 + 0.00793966 Menaquinone 8 + 0.00858713 phosphatidylethanolamine dioctadecanoyl + 0.00858713 Phosphatidylglycerol dioctadecanoyl + 0.00793966 Ubiquinone-8 + 0.00180606 Peptidoglycan polymer (n subunits) + 0.00180606 glycerol teichoic acid (n=45), linked, unsubstituted + 0.00180606 glycerol teichoic acid (n=45), linked, D-ala substituted + 0.00180606 glycerol teichoic acid (n=45), linked, glucose substituted + 0.00858713 Diisoheptadecanoylphosphatidylethanolamine + 0.00858713 Dianteisoheptadecanoylphosphatidylethanolamine + 0.00858713 Diisoheptadecanoylphosphatidylglycerol + 0.00858713 Dianteisoheptadecanoylphosphatidylglycerol + 0.00180606 Stearoyllipoteichoic acid (n=24), linked, unsubstituted + 0.00180606 Isoheptadecanoyllipoteichoic acid (n=24), linked, unsubstituted + 0.00180606 Anteisoheptadecanoyllipoteichoic acid (n=24), linked, unsubstituted + 0.00180606 Stearoyllipoteichoic acid (n=24), linked, glucose substituted + 0.00180606 Isoheptadecanoyllipoteichoic acid (n=24), linked, glucose substituted + 0.00180606 Anteisoheptadecanoyllipoteichoic acid (n=24), linked, glucose substituted + 0.00180606 Stearoyllipoteichoic acid (n=24), linked, N-acetyl-D-glucosamine + 0.00180606 Isoheptadecanoyllipoteichoic acid (n=24), linked, N-acetyl-D-glucosamine + 0.00180606 Anteisoheptadecanoyllipoteichoic acid (n=24), linked, N-acetyl-D-glucosamine + 0.00180606 Stearoyllipoteichoic acid (n=24), linked, D-alanine substituted + 0.00180606 Isoheptadecanoyllipoteichoic acid (n=24), linked, D-alanine substituted + 0.00180606 Anteisoheptadecanoyllipoteichoic acid (n=24), linked, D-alanine substituted + 0.00858713 Stearoylcardiolipin (B. subtilis) + 0.00858713 Isoheptadecanoylcardiolipin (B. subtilis) + 0.00858713 Anteisoheptadecanoylcardiolipin (B. subtilis) + Protein biosynthesis + DNA replication + RNA transcription -> 45.354 H2O + 41.257 ADP + 41.2491 Phosphate + 0.1849 PPi + 0.00793966 Dimethylbenzimidazole + 0.00793966 Cobinamide + Biomass + 0.00793966 apo-ACP + 0.00722423 Peptidoglycan polymer (n-1 subunits) in the cytosol. GramPositiveBiomass auto biomass, no gene assigned.
- Prenol-45n teichoic acid-glucose substituted + Peptidoglycan polymer (n-1 subunits) <-> H+ + Undecaprenylphosphate + glycerol teichoic acid (n=45), linked, glucose substituted in the cytosol. Teichoic acid (glucose substituted) export (EC 3.6.3.40), encoded by 148814_._9_._peg_._437 and 148814_._9_._peg_._801.
- Prenol-45n teichoic acid + Peptidoglycan polymer (n-1 subunits) <-> H+ + Undecaprenylphosphate + glycerol teichoic acid (n=45), linked, unsubstituted in the cytosol. Teichoic acid (unsubstituted) export (EC 3.6.3.40), encoded by 148814_._9_._peg_._437 and 148814_._9_._peg_._801.
- Prenol-45n teichoic acid-alanine substituted + Peptidoglycan polymer (n-1 subunits) <-> H+ + Undecaprenylphosphate + glycerol teichoic acid (n=45), linked, D-ala substituted in the cytosol. Teichoic acid (D-alanine substituted) export (EC 3.6.3.40), encoded by 148814_._9_._peg_._437 and 148814_._9_._peg_._801.
- Undecaprenyl-diphospho-N-acetylmuramoyl--N-acetylglucosamine-L-ala-D-glu-meso-2-6-diaminopimeloyl-D-ala-D-ala + Peptidoglycan polymer (n-1 subunits) <-> Bactoprenyl diphosphate + Peptidoglycan polymer (n subunits) in the cytosol. Peptidoglycan subunit synthesis, encoded by 148814_._9_._peg_._600 or 148814_._9_._peg_._668.
- H2O + ala-L-Thr-L <-> L-Alanine + L-Threonine in the cytosol. methionyl aminopeptidase, encoded by 148814_._9_._peg_._1149.
- H2O + Ala-Gln <-> L-Alanine + L-Glutamine in the cytosol. aminopeptidase (EC 3.4.13.18), encoded by 148814_._9_._peg_._1149.
- H2O + ala-L-asp-L <-> L-Alanine + L-Aspartate in the cytosol. aminopeptidase (EC 3.4.13.18), encoded by 148814_._9_._peg_._1149.
- H2O + Ala-His <-> L-Alanine + L-Histidine in the cytosol. aminopeptidase (EC 3.4.13.18), encoded by 148814_._9_._peg_._1149.
- H2O + H+ + met-L-ala-L <-> L-Alanine + L-Methionine in the cytosol. methionyl aminopeptidase, encoded by 148814_._9_._peg_._1149.
- H2O + Gly-Met <-> Glycine + L-Methionine in the cytosol. aminopeptidase (EC 3.4.13.18), encoded by 148814_._9_._peg_._1149.
- H2O + Gly-Leu <-> Glycine + L-Leucine in the cytosol. Gly-Leu aminopeptidase (EC 3.4.11.2), encoded by 148814_._9_._peg_._1149.
- H2O + gly-asn-L <-> Glycine + L-Asparagine in the cytosol. methionyl aminopeptidase, encoded by 148814_._9_._peg_._1149.
- ATP + L-Tyrosine + L-Cysteine + 1-deoxy-D-xylulose5-phosphate -> H2O + CO2 + PPi + AMP + L-Alanine + 2 H+ + 4-Methyl-5--2-phosphoethyl-thiazole + 4-Hydroxy-benzylalcohol in the cytosol. thiazole phosphate synthesis, encoded by 148814_._9_._peg_._898.
- H2O + O-Acylcarnitine <-> Carboxylic acid + H+ + Carnitine in the cytosol. O-Acylcarnitine acylhydrolase (EC 3.1.1.28), encoded by 148814_._9_._peg_._1111.
- 24 CDPglycerol + Diglucosyl-1,2 diisohexadecanoylglycerol <-> 24 CMP + 24 H+ + Isohexadecanoyllipoteichoic acid (n=24), linked, unsubstituted in the cytosol. isohexadecanoyl-lipoteichoic acid synthesis (n=24), linked, unsubstituted (EC 2.7.8.12), encoded by 148814_._9_._peg_._800.
- 24 UDP-glucose + Isohexadecanoyllipoteichoic acid (n=24), linked, unsubstituted <-> 24 UDP + Isohexadecanoyllipoteichoic acid (n=24), linked, glucose substituted in the cytosol. isohexadecanoyl-lipoteichoic acid synthesis (n=24), linked, glucose substituted (EC 2.4.1.52), encoded by 148814_._9_._peg_._1229 or 148814_._9_._peg_._252 or 148814_._9_._peg_._253.
- NAD + (S,S)-2,3-Butanediol <-> NADH + H+ + (S)-Acetoin in the cytosol. (S,S)-Butane-2,3-diol:NAD+ oxidoreductase, encoded by 148814_._9_._peg_._37.
- CoA + Myristoyl-ACP <-> Myristoyl-CoA + ACP in the cytosol. [Acyl-carrier-protein] acetyltransferase, encoded by 148814_._9_._peg_._1186.
- CoA + H+ + Octodecanoyl-ACP <-> strcoa + ACP in the cytosol. stearyl-ACP:[acyl-carrier-protein] transferase (EC 2.3.1.3), encoded by 148814_._9_._peg_._1186.
- CoA + 2 H+ + 13-methyl-tetra-decanoyl-ACP <-> fa3coa + ACP in the cytosol. 13-methyl-tetra-decanoyl-ACP:[acyl-carrier-protein] transferase (EC 2.3.1.0), encoded by 148814_._9_._peg_._1186.
- 2-Methylbutyryl-CoA + ACP <-> CoA + H+ + 2-methylbutyryl-ACP in the cytosol. 2-methylbutanoyl-CoA:[acyl-carrier-protein] transferase (EC 2.3.1.0), encoded by 148814_._9_._peg_._1186.
- Malonyl-acyl-carrierprotein- + 2-methylbutyryl-ACP -> CO2 + ACP + 4-methyl-3-oxo-hexanoyl-ACP in the cytosol. 4-methyl-3-oxo-hexanoyl-ACP:malonyl-[acyl-carrier-protein] C-acyltransferase (decarboxylating) (EC 2.3.1.0), encoded by 148814_._9_._peg_._1176 and 148814_._9_._peg_._1188.
- Isobutyryl-CoA + ACP <-> CoA + H+ + isobutyryl-ACP in the cytosol. 2-methylpropionyl-CoA:[acyl-carrier-protein] transferase (EC 2.3.1.0), encoded by 148814_._9_._peg_._1186.
- Malonyl-acyl-carrierprotein- + isobutyryl-ACP -> CO2 + ACP + 4-methyl-3-oxo-pentanoyl-ACP in the cytosol. 2-methylpropionyl-ACP:malonyl-[acyl-carrier-protein] C-acyltransferase (decarboxylating) (EC 2.3.1.0), encoded by 148814_._9_._peg_._1176 and 148814_._9_._peg_._1188.
- CoA + 2 H+ + 14-methyl-hexa-decanoyl-ACP <-> fa12coa + ACP in the cytosol. 14-methyl-hexa-decanoyl-ACP:[acyl-carrier-protein] transferase (EC 2.3.1.0), encoded by 148814_._9_._peg_._1186.
- Glycerol-3-phosphate + fa12coa -> CoA + 1-anteisoheptadecanoyl-sn-glycerol 3-phosphate in the cytosol. anteisoheptadecanoyl-glycerol-3-phosphate O-acyltransferase (EC 2.3.1.15), no gene assigned.
- fa12coa + 1-anteisoheptadecanoyl-sn-glycerol 3-phosphate -> CoA + H+ + 1,2-dianteisoheptadecanoyl-sn-glycerol 3-phosphate in the cytosol. anteisoheptadecanoyl-1-acylglycerol-3-phosphate O-acyltransferase (EC 2.3.1.51), no gene assigned.
- CTP + 1,2-dianteisoheptadecanoyl-sn-glycerol 3-phosphate <-> PPi + H+ + CDP-1,2-dianteisoheptadecanoylglycerol in the cytosol. anteisoheptadecanoyl-phosphatidate cytidylyltransferase (EC 2.7.7.41), encoded by 148814_._9_._peg_._832.
- Glycerol-3-phosphate + CDP-1,2-dianteisoheptadecanoylglycerol <-> CMP + Dianteisoheptadecanoylphosphatidylglycerophosphate in the cytosol. anteisoheptadecanoyl-CDPdiacylglycerol:sn-glycerol-3-phosphate 3-phosphatidyltransferase (EC 2.7.8.5), encoded by 148814_._9_._peg_._536.
- H2O + Dianteisoheptadecanoylphosphatidylglycerophosphate -> Phosphate + H+ + Dianteisoheptadecanoylphosphatidylglycerol in the cytosol. anteisoheptadecanoyl-Phosphatidylglycerophosphate phosphohydrolase (EC 3.1.3.27), no gene assigned.
- 2 Dianteisoheptadecanoylphosphatidylglycerol -> Glycerol + Anteisoheptadecanoylcardiolipin (B. subtilis) in the cytosol. anteisoheptadecanoyl-cardiolipin synthase, no gene assigned.
- H2O + Glycerophosphoglycerol <-> H+ + Glycerol-3-phosphate + Glycerol in the cytosol. Glycerophosphodiester phosphodiesterase (Glycerophosphoglycerol) (EC 3.1.4.46), encoded by 148814_._9_._peg_._1327.
- Glycerol-3-phosphate + CDP-1,2-diisopentadecanoylglycerol <-> CMP + Diisopentadecanoylphosphatidylglycerophosphate in the cytosol. isopentadecanoyl-CDPdiacylglycerol:sn-glycerol-3-phosphate 3-phosphatidyltransferase (EC 2.7.8.5), encoded by 148814_._9_._peg_._536.
- Glycerol-3-phosphate + CDP-1,2-dianteisopentadecanoylglycerol <-> CMP + Dianteisopentadecanoylphosphatidylglycerophosphate in the cytosol. anteisopentadecanoyl-CDPdiacylglycerol:sn-glycerol-3-phosphate 3-phosphatidyltransferase (EC 2.7.8.5), encoded by 148814_._9_._peg_._536.
- Glycerol-3-phosphate + CDP-1,2-dihexadecanoylglycerol <-> CMP + Phosphatidylglycerophosphate dihexadecanoyl in the cytosol. Phosphatidylglycerol synthase (n-C16:0) (EC 2.7.8.5), encoded by 148814_._9_._peg_._536.
- Glycerol-3-phosphate + CDP-1,2-dioctadec-11-enoylglycerol <-> CMP + Phosphatidylglycerophosphate dioctadec-11-enoyl in the cytosol. Phosphatidylglycerol synthase (n-C18:1) (EC 2.7.8.5), encoded by 148814_._9_._peg_._536.
- Glycerol-3-phosphate + CDP-1,2-diisohexadecanoylglycerol <-> CMP + Diisohexadecanoylphosphatidylglycerophosphate in the cytosol. isohexadecanoyl-CDPdiacylglycerol:sn-glycerol-3-phosphate 3-phosphatidyltransferase (EC 2.7.8.5), encoded by 148814_._9_._peg_._536.
- Glycerol-3-phosphate + CDP-1,2-dioctadecanoylglycerol <-> CMP + Phosphatidylglycerophosphate dioctadecanoyl in the cytosol. Phosphatidylglycerol synthase (n-C18:0) (EC 2.7.8.5), encoded by 148814_._9_._peg_._536.
- Glycerol-3-phosphate + CDP-1,2-ditetradec-7-enoylglycerol <-> CMP + Phosphatidylglycerophosphate ditetradec-7-enoyl in the cytosol. Phosphatidylglycerol synthase (n-C14:1) (EC 2.7.8.5), encoded by 148814_._9_._peg_._536.
- Glycerol-3-phosphate + CDP-1,2-ditetradecanoylglycerol <-> CMP + Phosphatidylglycerophosphate ditetradecanoyl in the cytosol. Phosphatidylglycerol synthase (n-C14:0) (EC 2.7.8.5), encoded by 148814_._9_._peg_._536.
- Glycerol-3-phosphate + CDP-1,2-diisoheptadecanoylglycerol <-> CMP + Diisoheptadecanoylphosphatidylglycerophosphate in the cytosol. isoheptadecanoyl-CDPdiacylglycerol:sn-glycerol-3-phosphate 3-phosphatidyltransferase (EC 2.7.8.5), encoded by 148814_._9_._peg_._536.
- H2O + Diisoheptadecanoylphosphatidylglycerophosphate -> Phosphate + H+ + Diisoheptadecanoylphosphatidylglycerol in the cytosol. isoheptadecanoyl-Phosphatidylglycerophosphate phosphohydrolase (EC 3.1.3.27), no gene assigned.
- 2 Diisoheptadecanoylphosphatidylglycerol -> Glycerol + Isoheptadecanoylcardiolipin (B. subtilis) in the cytosol. isoheptadecanoyl-cardiolipin synthase, no gene assigned.
- Glycerol-3-phosphate + CDP-1,2-diisotetradecanoylglycerol <-> CMP + Diisotetradecanoylphosphatidylglycerophosphate in the cytosol. isotetradecanoyl-CDPdiacylglycerol:sn-glycerol-3-phosphate 3-phosphatidyltransferase (EC 2.7.8.5), encoded by 148814_._9_._peg_._536.
- Glycerol-3-phosphate + CDP-1,2-didodecanoylglycerol <-> CMP + Phosphatidylglycerophosphate didodecanoyl in the cytosol. Phosphatidylglycerol synthase (n-C12:0) (EC 2.7.8.5), encoded by 148814_._9_._peg_._536.
- Glycerol-3-phosphate + CDP-1,2-dihexadec-9-enoylglycerol <-> CMP + Phosphatidylglycerophosphate dihexadec-9-enoyl in the cytosol. Phosphatidylglycerol synthase (n-C16:1) (EC 2.7.8.5), encoded by 148814_._9_._peg_._536.
- 2 H+ + Glycerol-3-phosphate + ocdca -> H2O + 2-octadecanoyl-sn-glycerol 3-phosphate in the cytosol. Lysophospholipase L2 (2-acylglycerophosphotidate, n-C18:0) (EC 3.1.1.5), no gene assigned.
- H+ + ocdca + 2-octadecanoyl-sn-glycerol 3-phosphate -> H2O + 1,2-dioctadecanoyl-sn-glycerol 3-phosphate in the cytosol. Phospholipase A1 (phosphatidate, n-C18:0) (periplasm) (EC 3.1.1.32), no gene assigned.
- CTP + 1,2-dioctadecanoyl-sn-glycerol 3-phosphate <-> PPi + H+ + CDP-1,2-dioctadecanoylglycerol in the cytosol. CDP-diacylglycerol synthetase (n-C18:0) (EC 2.7.7.41), encoded by 148814_._9_._peg_._832.
- H2O + 1,2-dioctadecanoyl-sn-glycerol 3-phosphate -> Phosphate + H+ + 1,2-Diacyl-sn-glycerol dioctadecanoyl in the cytosol. Phosphatidate phosphatase (n-C18:0) (EC 3.1.3.4), no gene assigned.
- UDP-glucose + 1,2-Diacyl-sn-glycerol dioctadecanoyl -> UDP + Monoglucosyl-1,2 distearoylglycerol in the cytosol. stearoyl-UDP-glucosyltransferase (monoglucosyl), no gene assigned.
- UDP-glucose + Monoglucosyl-1,2 distearoylglycerol -> UDP + Diglucosyl-1,2 distearoylglycerol in the cytosol. stearoyl-UDP-glucosyltransferase (diglucosyl), no gene assigned.
- 24 CDPglycerol + Diglucosyl-1,2 distearoylglycerol <-> 24 CMP + 24 H+ + Stearoyllipoteichoic acid (n=24), linked, unsubstituted in the cytosol. stearoyl-lipoteichoic acid synthesis (n=24), linked, unsubstituted (EC 2.7.8.12), encoded by 148814_._9_._peg_._800.
- 24 UDP-glucose + Stearoyllipoteichoic acid (n=24), linked, unsubstituted <-> 24 UDP + Stearoyllipoteichoic acid (n=24), linked, glucose substituted in the cytosol. stearoyl-lipoteichoic acid synthesis (n=24), linked, glucose substituted (EC 2.4.1.52), encoded by 148814_._9_._peg_._1229 or 148814_._9_._peg_._252 or 148814_._9_._peg_._253.
- 24 ATP + 24 D-Alanine + Stearoyllipoteichoic acid (n=24), linked, unsubstituted -> 24 PPi + 24 AMP + 48 H+ + Stearoyllipoteichoic acid (n=24), linked, D-alanine substituted in the cytosol. stearoyl-lipoteichoic acid synthesis (n=24), unlinked, D-alanine substituted, no gene assigned.
- 24 UDP-N-acetylglucosamine + Stearoyllipoteichoic acid (n=24), linked, unsubstituted -> 24 UDP + Stearoyllipoteichoic acid (n=24), linked, N-acetyl-D-glucosamine in the cytosol. stearoyl-lipoteichoic acid synthesis (n=24), linked, N-acetylglucosamine substituted (EC 2.7.8.-), no gene assigned.
- Glycerol-3-phosphate + fa11coa -> CoA + 1-isoheptadecanoyl-sn-glycerol 3-phosphate in the cytosol. isoheptadecanoyl-glycerol-3-phosphate O-acyltransferase (EC 2.3.1.15), no gene assigned.
- fa11coa + 1-isoheptadecanoyl-sn-glycerol 3-phosphate -> CoA + H+ + 1,2-diisoheptadecanoyl-sn-glycerol 3-phosphate in the cytosol. isoheptadecanoyl-1-acylglycerol-3-phosphate O-acyltransferase (EC 2.3.1.51), no gene assigned.
- CTP + 1,2-diisoheptadecanoyl-sn-glycerol 3-phosphate <-> PPi + H+ + CDP-1,2-diisoheptadecanoylglycerol in the cytosol. isoheptadecanoyl-phosphatidate cytidylyltransferase (EC 2.7.7.41), encoded by 148814_._9_._peg_._832.
- L-Serine + CDP-1,2-diisoheptadecanoylglycerol -> CMP + 2 H+ + Diisoheptadecanoylphosphatidylserine in the cytosol. isoheptadecanoyl-CDPdiacylglycerol-serine O-phosphatidyltransferase (EC 2.7.8.8), no gene assigned.
- 2 H+ + Diisoheptadecanoylphosphatidylserine -> CO2 + Diisoheptadecanoylphosphatidylethanolamine in the cytosol. isoheptadecanoyl-phosphatidylserine decarboxylase (EC 4.1.1.65), no gene assigned.
- H2O + 1,2-diisoheptadecanoyl-sn-glycerol 3-phosphate -> Phosphate + H+ + 1,2-Diisoheptadecanoyl-sn-glycerol in the cytosol. isoheptadecanoyl-phosphatidic acid phosphatase (EC 3.1.3.4), no gene assigned.
- UDP-glucose + 1,2-Diisoheptadecanoyl-sn-glycerol -> UDP + Monoglucosyl-1,2 diisoheptadecanoylglycerol in the cytosol. isoheptadecanoyl-UDP-glucosyltransferase (monoglucosyl), no gene assigned.
- UDP-glucose + Monoglucosyl-1,2 diisoheptadecanoylglycerol -> UDP + Diglucosyl-1,2 diisoheptadecanoylglycerol in the cytosol. isoheptadecanoyl-UDP-glucosyltransferase (diglucosyl), no gene assigned.
- 24 CDPglycerol + Diglucosyl-1,2 diisoheptadecanoylglycerol <-> 24 CMP + 24 H+ + Isoheptadecanoyllipoteichoic acid (n=24), linked, unsubstituted in the cytosol. isoheptadecanoyl-lipoteichoic acid synthesis (n=24), linked, unsubstituted (EC 2.7.8.12), encoded by 148814_._9_._peg_._800.
- 24 UDP-glucose + Isoheptadecanoyllipoteichoic acid (n=24), linked, unsubstituted <-> 24 UDP + Isoheptadecanoyllipoteichoic acid (n=24), linked, glucose substituted in the cytosol. isoheptadecanoyl-lipoteichoic acid synthesis (n=24), linked, glucose substituted (EC 2.4.1.52), encoded by 148814_._9_._peg_._1229 or 148814_._9_._peg_._252 or 148814_._9_._peg_._253.
- 24 UDP-N-acetylglucosamine + Isoheptadecanoyllipoteichoic acid (n=24), linked, unsubstituted -> 24 UDP + Isoheptadecanoyllipoteichoic acid (n=24), linked, N-acetyl-D-glucosamine in the cytosol. isoheptadecanoyl-lipoteichoic acid synthesis (n=24), linked, N-acetylglucosamine substituted (EC 2.7.8.-), no gene assigned.
- 24 ATP + 24 D-Alanine + Isoheptadecanoyllipoteichoic acid (n=24), linked, unsubstituted -> 24 PPi + 24 AMP + 48 H+ + Isoheptadecanoyllipoteichoic acid (n=24), linked, D-alanine substituted in the cytosol. isoheptadecanoyl-lipoteichoic acid synthesis (n=24), unlinked, D-alanine substituted, no gene assigned.
- L-Serine + CDP-1,2-dianteisoheptadecanoylglycerol -> CMP + 2 H+ + Dianteisoheptadecanoylphosphatidylserine in the cytosol. anteisoheptadecanoyl-CDPdiacylglycerol-serine O-phosphatidyltransferase (EC 2.7.8.8), no gene assigned.
- 2 H+ + Dianteisoheptadecanoylphosphatidylserine -> CO2 + Dianteisoheptadecanoylphosphatidylethanolamine in the cytosol. anteisoheptadecanoyl-phosphatidylserine decarboxylase (EC 4.1.1.65), no gene assigned.
- H2O + 1,2-dianteisoheptadecanoyl-sn-glycerol 3-phosphate -> Phosphate + H+ + 1,2-Dianteisoheptadecanoyl-sn-glycerol in the cytosol. anteisoheptadecanoyl-phosphatidic acid phosphatase (EC 3.1.3.4), no gene assigned.
- UDP-glucose + 1,2-Dianteisoheptadecanoyl-sn-glycerol -> UDP + Monoglucosyl-1,2 dianteisoheptadecanoylglycerol in the cytosol. anteisoheptadecanoyl-UDP-glucosyltransferase (monoglucosyl), no gene assigned.
- UDP-glucose + Monoglucosyl-1,2 dianteisoheptadecanoylglycerol -> UDP + Diglucosyl-1,2 dianteisoheptadecanoylglycerol in the cytosol. anteisoheptadecanoyl-UDP-glucosyltransferase (diglucosyl), no gene assigned.
- 24 CDPglycerol + Diglucosyl-1,2 dianteisoheptadecanoylglycerol <-> 24 CMP + 24 H+ + Anteisoheptadecanoyllipoteichoic acid (n=24), linked, unsubstituted in the cytosol. anteisoheptadecanoyl-lipoteichoic acid synthesis (n=24), linked, unsubstituted (EC 2.7.8.12), encoded by 148814_._9_._peg_._800.
- 24 UDP-glucose + Anteisoheptadecanoyllipoteichoic acid (n=24), linked, unsubstituted <-> 24 UDP + Anteisoheptadecanoyllipoteichoic acid (n=24), linked, glucose substituted in the cytosol. anteisoheptadecanoyl-lipoteichoic acid synthesis (n=24), linked, glucose substituted (EC 2.4.1.52), encoded by 148814_._9_._peg_._1229 or 148814_._9_._peg_._252 or 148814_._9_._peg_._253.
- 24 ATP + 24 D-Alanine + Anteisoheptadecanoyllipoteichoic acid (n=24), linked, unsubstituted -> 24 PPi + 24 AMP + 48 H+ + Anteisoheptadecanoyllipoteichoic acid (n=24), linked, D-alanine substituted in the cytosol. anteisoheptadecanoyl-lipoteichoic acid synthesis (n=24), unlinked, D-alanine substituted, no gene assigned.
- 24 UDP-N-acetylglucosamine + Anteisoheptadecanoyllipoteichoic acid (n=24), linked, unsubstituted -> 24 UDP + Anteisoheptadecanoyllipoteichoic acid (n=24), linked, N-acetyl-D-glucosamine in the cytosol. anteisoheptadecanoyl-lipoteichoic acid synthesis (n=24), linked, N-acetylglucosamine substituted (EC 2.7.8.-), no gene assigned.
- CoA + 2 H+ + 12-methyl-tetra-decanoyl-ACP <-> fa4coa + ACP in the cytosol. 12-methyl-tetra-decanoyl-ACP:[acyl-carrier-protein] transferase (EC 2.3.1.0), encoded by 148814_._9_._peg_._1186.
- CoA + 2 H+ + 12-methyl-tridecanoyl-ACP <-> fa1coa + ACP in the cytosol. 12-methyl-tridecanoyl-ACP:[acyl-carrier-protein] transferase (EC 2.3.1.0), encoded by 148814_._9_._peg_._1186.
- CoA + 2 H+ + 15-methyl-hexa-decanoyl-ACP <-> fa11coa + ACP in the cytosol. 15-methyl-hexa-decanoyl-ACP:[acyl-carrier-protein] transferase (EC 2.3.1.0), encoded by 148814_._9_._peg_._1186.
- CoA + 2 H+ + 14-methyl-pentadecanoyl-ACP <-> fa6coa + ACP in the cytosol. 14-methyl-pentadecanoyl-ACP:[acyl-carrier-protein] transferase (EC 2.3.1.0), encoded by 148814_._9_._peg_._1186.
- Isovaleryl-CoA + ACP <-> CoA + H+ + isovaleryl-ACP in the cytosol. 3-methylbutanoyl-CoA:[acyl-carrier-protein] transferase (EC 2.3.1.0), encoded by 148814_._9_._peg_._1186.
- Malonyl-acyl-carrierprotein- + isovaleryl-ACP -> CO2 + ACP + 5-methyl-3-oxo-hexanoyl-ACP in the cytosol. 3-methylbutanoyl-ACP:malonyl-[acyl-carrier-protein] C-acyltransferase (decarboxylating) (EC 2.3.1.0), encoded by 148814_._9_._peg_._1176 and 148814_._9_._peg_._1188.
- NADPH + H+ + 5-methyl-3-oxo-hexanoyl-ACP -> NADP + 5-methyl-3-hydroxy-hexanoyl-ACP in the cytosol. 5-methyl-3-oxo-hexanoyl-ACP:NADP+ oxidoreductase (EC 1.1.1.0), no gene assigned.
- 5-methyl-3-hydroxy-hexanoyl-ACP -> H2O + 5-methyl-trans-hex-2-enoyl-ACP in the cytosol. 5-methyl-3-hydroxy-hexanoyl-ACP hydro-lyase (EC 4.2.1.0), no gene assigned.
- NADH + H+ + 5-methyl-trans-hex-2-enoyl-ACP -> NAD + 5-methyl-hexanoyl-ACP in the cytosol. 5-methyl-trans-hex-2-enoyl-ACP:NAD+ oxidoreductase (A-specific) (EC 1.3.1.0), encoded by 148814_._9_._peg_._1179.
- Malonyl-acyl-carrierprotein- + 5-methyl-hexanoyl-ACP -> CO2 + ACP + 7-methyl-3-oxo-octanoyl-ACP in the cytosol. 5-methyl-hexanoyl-ACP:malonyl-[acyl-carrier-protein] C-acyltransferase (decarboxylating) (EC 2.3.1.0), encoded by 148814_._9_._peg_._1176 and 148814_._9_._peg_._1188.
- NADPH + H+ + 7-methyl-3-oxo-octanoyl-ACP -> NADP + 7-methyl-3-hydroxy-octanoyl-ACP in the cytosol. 7-methyl-3-oxo-octanoyl-ACP:NADP+ oxidoreductase (EC 1.1.1.0), no gene assigned.
- 7-methyl-3-hydroxy-octanoyl-ACP -> H2O + 7-methyl-trans-oct-2-enoyl-ACP in the cytosol. 7-methyl-3-hydroxy-octanoyl-ACP hydro-lyase (EC 4.2.1.0), no gene assigned.
- NADH + H+ + 7-methyl-trans-oct-2-enoyl-ACP -> NAD + 7-methyl-octanoyl-ACP in the cytosol. 7-methyl-trans-oct-2-enoyl-ACP:NAD+ oxidoreductase (A-specific) (EC 1.3.1.0), encoded by 148814_._9_._peg_._1179.
- Malonyl-acyl-carrierprotein- + 7-methyl-octanoyl-ACP -> CO2 + ACP + 9-methyl-3-oxo-decanoyl-ACP in the cytosol. 7-methyl-octanoyl-ACP:malonyl-[acyl-carrier-protein] C-acyltransferase (decarboxylating) (EC 2.3.1.0), encoded by 148814_._9_._peg_._1176 and 148814_._9_._peg_._1188.
- NADPH + H+ + 9-methyl-3-oxo-decanoyl-ACP -> NADP + 9-methyl-3-hydroxy-decanoyl-ACP in the cytosol. 9-methyl-3-oxo-decanoyl-ACP:NADP+ oxidoreductase (EC 1.1.1.0), no gene assigned.
- 9-methyl-3-hydroxy-decanoyl-ACP -> H2O + 9-methyl-trans-dec-2-enoyl-ACP in the cytosol. 9-methyl-3-hydroxy-decanoyl-ACP hydro-lyase (EC 4.2.1.0), no gene assigned.
- NADH + H+ + 9-methyl-trans-dec-2-enoyl-ACP -> NAD + 9-methyl-decanoyl-ACP in the cytosol. 9-methyl-trans-dec-2-enoyl-ACP:NAD+ oxidoreductase (A-specific) (EC 1.3.1.0), encoded by 148814_._9_._peg_._1179.
- Malonyl-acyl-carrierprotein- + 9-methyl-decanoyl-ACP -> CO2 + ACP + 11-methyl-3-oxo-dodecanoyl-ACP in the cytosol. 9-methyl-decanoyl-ACP:malonyl-[acyl-carrier-protein] C-acyltransferase (decarboxylating) (EC 2.3.1.0), encoded by 148814_._9_._peg_._1176 and 148814_._9_._peg_._1188.
- NADPH + H+ + 11-methyl-3-oxo-dodecanoyl-ACP -> NADP + 11-methyl-3-hydroxy-dodecanoyl-ACP in the cytosol. 11-methyl-3-oxo-dodecanoyl-ACP:NADP+ oxidoreductase (EC 1.1.1.0), no gene assigned.
- 11-methyl-3-hydroxy-dodecanoyl-ACP -> H2O + 11-methyl-trans-dodec-2-enoyl-ACP in the cytosol. 11-methyl-3-hydroxy-dodecanoyl-ACP hydro-lyase (EC 4.2.1.0), no gene assigned.
- NADH + H+ + 11-methyl-trans-dodec-2-enoyl-ACP -> NAD + 11-methyl-dodecanoyl-ACP in the cytosol. 11-methyl-trans-dodec-2-enoyl-ACP:NAD+ oxidoreductase (A-specific) (EC 1.3.1.0), encoded by 148814_._9_._peg_._1179.
- Malonyl-acyl-carrierprotein- + 11-methyl-dodecanoyl-ACP -> CO2 + ACP + 13-methyl-3-oxo-tetra-decanoyl-ACP in the cytosol. 11-methyl-dodecanoyl-ACP:malonyl-[acyl-carrier-protein] C-acyltransferase (decarboxylating) (EC 2.3.1.0), encoded by 148814_._9_._peg_._1176 and 148814_._9_._peg_._1188.
- NADPH + H+ + 13-methyl-3-oxo-tetra-decanoyl-ACP -> NADP + 13-methyl-3-hydroxy-tetra-decanoyl-ACP in the cytosol. 13-methyl-3-oxo-tetra-decanoyl-ACP:NADP+ oxidoreductase (EC 1.1.1.0), no gene assigned.
- 13-methyl-3-hydroxy-tetra-decanoyl-ACP -> H2O + 13-methyl-trans-tetra-dec-2-enoyl-ACP in the cytosol. 13-methyl-3-hydroxy-tetra-decanoyl-ACP hydro-lyase (EC 4.2.1.0), no gene assigned.
- NADH + H+ + 13-methyl-trans-tetra-dec-2-enoyl-ACP -> NAD + 13-methyl-tetra-decanoyl-ACP in the cytosol. 13-methyl-trans-tetra-dec-2-enoyl-ACP:NAD+ oxidoreductase (A-specific) (EC 1.3.1.0), encoded by 148814_._9_._peg_._1179.
- Malonyl-acyl-carrierprotein- + 13-methyl-tetra-decanoyl-ACP -> CO2 + ACP + 15-methyl-3-oxo-hexa-decanoyl-ACP in the cytosol. 13-methyl-tetra-decanoyl-ACP:malonyl-[acyl-carrier-protein] C-acyltransferase (decarboxylating) (EC 2.3.1.0), encoded by 148814_._9_._peg_._1176 and 148814_._9_._peg_._1188.
- NADPH + H+ + 15-methyl-3-oxo-hexa-decanoyl-ACP -> NADP + 15-methyl-3-hydroxy-hexa-decanoyl-ACP in the cytosol. 15-methyl-3-oxo-hexa-decanoyl-ACP:NADP+ oxidoreductase (EC 1.1.1.0), no gene assigned.
- 15-methyl-3-hydroxy-hexa-decanoyl-ACP -> H2O + 15-methyl-trans-hexa-dec-2-enoyl-ACP in the cytosol. 15-methyl-3-hydroxy-hexa-decanoyl-ACP hydro-lyase (EC 4.2.1.0), no gene assigned.
- NADH + H+ + 15-methyl-trans-hexa-dec-2-enoyl-ACP -> NAD + 15-methyl-hexa-decanoyl-ACP in the cytosol. 15-methyl-trans-hexa-dec-2-enoyl-ACP:NAD+ oxidoreductase (A-specific) (EC 1.3.1.0), encoded by 148814_._9_._peg_._1179.
- NADPH + H+ + 4-methyl-3-oxo-hexanoyl-ACP -> NADP + 4-methyl-3-hydroxy-hexanoyl-ACP in the cytosol. 4-methyl-3-oxo-hexanoyl-ACP:NADP+ oxidoreductase (EC 1.1.1.0), no gene assigned.